Pathway: Pantothenate and CoA biosynthesis - Mycobacterium sp. JLS
KEGG pathway mjl00770
Organism: Mycobacterium sp. JLS (Prokaryotes > Bacteria > Actinomycetota > Mycobacterium)
Projected from a reference pathway through KEGG orthologs, so not all of it need apply to this organism.
Class: Metabolism > Metabolism of cofactors and vitamins

Pantothenate biosynthesis, valine/L-aspartate => pantothenate (module M00119, complete in this genome):
1) L-Valine <=> 3-Methyl-2-oxobutanoic acid. L-Valine + 2-Oxoglutarate <=> 3-Methyl-2-oxobutanoic acid + L-Glutamate (R01214, EC 2.6.1.42). Catalysed by branched-chain amino acid aminotransferase: Mjls_3319.
2) 3-Methyl-2-oxobutanoic acid => 2-Dehydropantoate. 5,10-Methylenetetrahydrofolate + 3-Methyl-2-oxobutanoic acid + H2O <=> Tetrahydrofolate + 2-Dehydropantoate (R01226, EC 2.1.2.11). Catalysed by 3-methyl-2-oxobutanoate hydroxymethyltransferase: Mjls_3343.
3) 2-Dehydropantoate <=> (R)-Pantoate. (R)-Pantoate + NADP+ <=> 2-Dehydropantoate + NADPH + H+ (R02472, EC 1.1.1.169). Catalysed by 2-dehydropantoate 2-reductase: Mjls_1673.
4) New starting compound: L-Aspartate => beta-Alanine. L-Aspartate <=> beta-Alanine + CO2 (R00489, EC 4.1.1.11). Catalysed by aspartate 1-decarboxylase: Mjls_5147.
5) (R)-Pantoate + beta-Alanine => Pantothenate. ATP + (R)-Pantoate + beta-Alanine <=> AMP + Diphosphate + Pantothenate (R02473, EC 6.3.2.1). Catalysed by pantoate--beta-alanine ligase: Mjls_5148.

Coenzyme A biosynthesis, pantothenate => CoA (module M00120, complete in this genome):
1) Pantothenate => D-4'-Phosphopantothenate. ATP + Pantothenate <=> ADP + D-4'-Phosphopantothenate (R03018, EC 2.7.1.33). Catalysed by type I pantothenate kinase: Mjls_4364; type III pantothenate kinase: Mjls_5146.
2) D-4'-Phosphopantothenate => (R)-4'-Phosphopantothenoyl-L-cysteine. CTP + D-4'-Phosphopantothenate + L-Cysteine <=> CMP + Diphosphate + (R)-4'-Phosphopantothenoyl-L-cysteine (R04231, EC 6.3.2.5). Catalysed by phosphopantothenoylcysteine decarboxylase / phosphopantothenate---cysteine ligase: Mjls_2413.
3) (R)-4'-Phosphopantothenoyl-L-cysteine => Pantetheine 4'-phosphate. (R)-4'-Phosphopantothenoyl-L-cysteine <=> Pantetheine 4'-phosphate + CO2 (R03269, EC 4.1.1.36). Catalysed by phosphopantothenoylcysteine decarboxylase / phosphopantothenate---cysteine ligase: Mjls_2413.
4) Pantetheine 4'-phosphate <=> Dephospho-CoA. ATP + Pantetheine 4'-phosphate <=> Diphosphate + Dephospho-CoA (R03035, EC 2.7.7.3). Catalysed by pantetheine-phosphate adenylyltransferase: Mjls_1925.
5) Dephospho-CoA => CoA. ATP + Dephospho-CoA <=> ADP + CoA (R00130, EC 2.7.1.24). Catalysed by dephospho-CoA kinase: Mjls_3019.

Further reactions:
- 3-Aminopropanal => beta-Alanine. 3-Aminopropanal + NAD+ + H2O <=> beta-Alanine + NADH + H+ (R00904, EC 1.2.1.3). Catalysed by aldehyde dehydrogenase (NAD+): Mjls_0080, Mjls_4776, Mjls_4961, Mjls_0207, Mjls_2580, Mjls_1989, Mjls_1763, Mjls_0298, Mjls_3689, Mjls_4040, Mjls_4144.
- Pantetheine 4'-phosphate <=> Dephospho-CoA. Dephospho-CoA + H2O <=> Pantetheine 4'-phosphate + AMP (R03036, EC 3.6.1.9). Catalysed by nucleoside triphosphate diphosphatase: Mjls_4623.
- CoA + Apo-[acyl-carrier protein] => Acyl-carrier protein + Adenosine 3',5'-bisphosphate. CoA + Apo-[acyl-carrier protein] <=> Adenosine 3',5'-bisphosphate + Acyl-carrier protein (R01625, EC 2.7.8.7). Catalysed by holo-[acyl-carrier protein] synthase: Mjls_3660.
- Pyruvate => (S)-2-Acetolactate. (S)-2-Acetolactate + CO2 <=> 2 Pyruvate (R00226, EC 2.2.1.6). Catalysed by acetolactate synthase I/II/III large subunit: Mjls_2953, Mjls_1886, Mjls_4777; acetolactate synthase I/III small subunit: Mjls_1887.
- (S)-2-Acetolactate => (R)-2,3-Dihydroxy-3-methylbutanoate. (R)-2,3-Dihydroxy-3-methylbutanoate + NADP+ <=> (S)-2-Acetolactate + NADPH + H+ (R04439, EC 1.1.1.86). Catalysed by ketol-acid reductoisomerase: Mjls_1888.
- (R)-2,3-Dihydroxy-3-methylbutanoate => 3-Methyl-2-oxobutanoic acid. (R)-2,3-Dihydroxy-3-methylbutanoate <=> 3-Methyl-2-oxobutanoic acid + H2O (R04441, EC 4.2.1.9). Catalysed by dihydroxy-acid dehydratase: Mjls_0136.
- Pantetheine => Pantetheine 4'-phosphate. ATP + Pantetheine <=> ADP + Pantetheine 4'-phosphate (R02971, EC 2.7.1.33). Catalysed by type I pantothenate kinase: Mjls_4364; type III pantothenate kinase: Mjls_5146.
- N-((R)-Pantothenoyl)-L-cysteine => (R)-4'-Phosphopantothenoyl-L-cysteine. ATP + N-((R)-Pantothenoyl)-L-cysteine <=> ADP + (R)-4'-Phosphopantothenoyl-L-cysteine (R04391, EC 2.7.1.33). Catalysed by type I pantothenate kinase: Mjls_4364; type III pantothenate kinase: Mjls_5146.

Modules complete in this genome:
- Valine/isoleucine biosynthesis, pyruvate => valine / 2-oxobutanoate => isoleucine (M00019)
- Pantothenate biosynthesis, valine/L-aspartate => pantothenate (M00119)
- Coenzyme A biosynthesis, pantothenate => CoA (M00120)
